One subsystem of 283165.4 (emmamglass/PATHGENN), a genome-scale metabolic model of Bartonella quintana str. Toulouse: 3 reactions and 2 genes.
The model file names no subsystems; reactions are grouped by the subsystem or pathway that their identifiers have in BiGG, VMH, KEGG or MetaCyc, so a group may be only a fragment of its pathway.
The model names genes by KEGG entries, such as bub:BW23_2748. These are probably homologs, not this organism's own genes.

1. Acyl-Coa Oxidase, EC 1.3.3.6
   Myristoyl-CoA + O2 → H2O2 + (2E)-Tetradecenoyl-CoA  (cytosol)
   Genes: bub:BW23_2748

2. Acyl-Coa Oxidase, EC 1.3.3.6
   Palmitoyl-CoA + O2 → H2O2 + (2E)-Hexadecenoyl-CoA  (cytosol)
   Genes: bub:BW23_2748

3. Acyl-Coa Oxidase, EC 1.3.3.6
   Hexanoyl-CoA + O2 → H2O2 + (2E)-Hexenoyl-CoA  (cytosol)
   Genes: bub:BW23_2748 or fnu:FN1424

Genes: bub:BW23_2748, fnu:FN1424

Subsystem: fatty acid beta-oxidation II (peroxisome)